Model Exported from COBRA Toolbox (emilpaulitz/PCM): Propanoate metabolism
Organism: an organism or community that the file does not name
9 reactions and 50 genes.

reaction | equation | compartment | EC | gene rule | PMID
R07618: enzyme N6-(dihydrolipoyl)lysine:NAD+ oxidoreductase | NAD+ + Enzyme N6-(dihydrolipoyl)lysine <=> NADH + H+, proton + Enzyme N6-(lipoyl)lysine | chloroplast | 1.8.1.4 | (lcl_NW_015910174.1_prot_XP_016460262.1_53694 or lcl_NW_015910174.1_prot_XP_016460263.1_53695 or lcl_NW_015910174.1_prot_XP_016460264.1_53696 or lcl_NW_015941866.1_prot_XP_016485574.1_76489 or lcl_NW_015941866.1_prot_XP_016485575.1_76490) and (lcl_NW_015806672.1_prot_XP_016494482.1_8890 or lcl_NW_015827057.1_prot_XP_016502929.1_16519 or lcl_NW_015936778.1_prot_XP_016482274.1_73518) and (lcl_NW_015895534.1_prot_XP_016447704.1_42435 or lcl_NW_015940529.1_prot_XP_016484703.1_75693) and (lcl_NW_015798290.1_prot_XP_016459455.1_5259 or lcl_NW_015906973.1_prot_XP_016457120.1_50881) | -
R00926: Propionyladenylate:CoA propionyltransferase | CoA + 2 H+, proton + Propionyladenylate <=> Adenosine 5-monophosphate + Propanoyl-CoA | chloroplast | 6.2.1.1 | lcl_NW_015820059.1_prot_XP_016500244.1_14094 or lcl_NW_015820059.1_prot_XP_016500245.1_14093 or lcl_NW_015820059.1_prot_XP_016500247.1_14096 or lcl_NW_015820059.1_prot_XP_016500248.1_14095 or lcl_NW_015820059.1_prot_XP_016500249.1_14098 or lcl_NW_015820059.1_prot_XP_016500250.1_14097 or lcl_NW_015845018.1_prot_XP_016509177.1_22131 or lcl_NW_015845018.1_prot_XP_016509178.1_22132 or lcl_NW_015845018.1_prot_XP_016509179.1_22133 or lcl_NW_015898172.1_prot_XP_016448408.1_43066 or lcl_NW_015898172.1_prot_XP_016448409.1_43067 or lcl_NW_015898172.1_prot_XP_016448410.1_43068 | -
R00919: propanoyl-CoA:NADP+ 2-oxidoreductase; | NADP+ + Propanoyl-CoA => NADPH + H+, proton + Propenoyl-CoA | chloroplast | 1.3.1.84 | lcl_NW_015792667.1_prot_XP_016513490.1_2527 or lcl_NW_015792667.1_prot_XP_016513496.1_2526 or lcl_NW_015792667.1_prot_XP_016513506.1_2528 or lcl_NW_015909533.1_prot_XP_016459713.1_53213 | -
R01354: ATP:propanoate adenylyltransferase | Adenosine 5-triphosphate + 2 H+, proton + Propanoate <=> Diphosphate, Pyrophosphate + Propionyladenylate | chloroplast | 6.2.1.1 | lcl_NW_015820059.1_prot_XP_016500244.1_14094 or lcl_NW_015820059.1_prot_XP_016500245.1_14093 or lcl_NW_015820059.1_prot_XP_016500247.1_14096 or lcl_NW_015820059.1_prot_XP_016500248.1_14095 or lcl_NW_015820059.1_prot_XP_016500249.1_14098 or lcl_NW_015820059.1_prot_XP_016500250.1_14097 or lcl_NW_015845018.1_prot_XP_016509177.1_22131 or lcl_NW_015845018.1_prot_XP_016509178.1_22132 or lcl_NW_015845018.1_prot_XP_016509179.1_22133 or lcl_NW_015898172.1_prot_XP_016448408.1_43066 or lcl_NW_015898172.1_prot_XP_016448409.1_43067 or lcl_NW_015898172.1_prot_XP_016448410.1_43068 | -
R02528: aldose reductase (methylglyoxal) | NADPH + H+, proton + Methylglyoxal => NADP+ + Hydroxyacetone | chloroplast | 1.1.1.- | lcl_NW_015825641.1_prot_XP_016502402.1_16048 or lcl_NW_015829621.1_prot_XP_016503819.1_17326 or lcl_NW_015863519.1_prot_XP_016515701.1_28021 or lcl_NW_015873739.1_prot_XP_016435249.1_31230 or lcl_NW_015885126.1_prot_XP_016439097.1_34688 or lcl_NW_015885126.1_prot_XP_016439098.1_34689 or lcl_NW_015885126.1_prot_XP_016439099.1_34690 or lcl_NW_015885126.1_prot_XP_016439100.1_34691 or lcl_NW_015904018.1_prot_XP_016454154.1_48208 or lcl_NW_015905488.1_prot_XP_016455731.1_49635 | -
R01608: 3-hydroxypropanoate:NAD+ oxidoreductase | NAD+ + 3-Hydroxypropanoate <=> NADH + H+, proton + 3-Oxopropanoate | chloroplast | 1.1.1.59 | - | -
R00233: malonyl-CoA carboxy-lyase (acetyl-CoA-forming) | H+, proton + [FA0705] CoA 3:1;O2 [Malonyl-Coenzyme A] => CO2, carbon dioxide + [FA0705] CoA 2:0 [Acetyl coenzyme A] | chloroplast | 4.1.1.9 | Potri.004G005500 or Potri.011G010400 | -
R04425: (2S,3R)-3-hydroxybutane-1,2,3-tricarboxylate hydro-lyase | (2S,3R)-3-Hydroxybutane-1,2,3-tricarboxylate => H2O, water + (Z)-But-2-ene-1,2,3-tricarboxylate | chloroplast | 4.2.1.99 | lcl_NW_015797575.1_prot_XP_016455747.1_4916 or lcl_NW_015797575.1_prot_XP_016455754.1_4917 or lcl_NW_015841390.1_prot_XP_016507965.1_21036 or lcl_NW_015867185.1_prot_XP_016433016.1_29207 or lcl_NW_015899629.1_prot_XP_016449602.1_44132 or lcl_NW_015899629.1_prot_XP_016449603.1_44133 or lcl_NW_015899629.1_prot_XP_016449604.1_44134 or lcl_NW_015901968.1_prot_XP_016452008.1_46293 or lcl_NW_015904475.1_prot_XP_016454642.1_48648 | -
R02765: methylmalonyl-CoA epimerase | (R)-Methylmalonyl-CoA => (S)-Methylmalonyl-CoA | chloroplast | 5.1.99.1 | Potri.018G056200 | -

Genes: lcl_NW_015820059.1_prot_XP_016500244.1_14094, lcl_NW_015820059.1_prot_XP_016500245.1_14093, lcl_NW_015820059.1_prot_XP_016500247.1_14096, lcl_NW_015820059.1_prot_XP_016500248.1_14095, lcl_NW_015820059.1_prot_XP_016500249.1_14098, lcl_NW_015820059.1_prot_XP_016500250.1_14097, lcl_NW_015845018.1_prot_XP_016509177.1_22131, lcl_NW_015845018.1_prot_XP_016509178.1_22132, lcl_NW_015845018.1_prot_XP_016509179.1_22133, lcl_NW_015898172.1_prot_XP_016448408.1_43066, lcl_NW_015898172.1_prot_XP_016448409.1_43067, lcl_NW_015898172.1_prot_XP_016448410.1_43068, lcl_NW_015910174.1_prot_XP_016460262.1_53694, lcl_NW_015910174.1_prot_XP_016460263.1_53695, lcl_NW_015910174.1_prot_XP_016460264.1_53696, lcl_NW_015941866.1_prot_XP_016485574.1_76489, lcl_NW_015941866.1_prot_XP_016485575.1_76490, lcl_NW_015806672.1_prot_XP_016494482.1_8890, lcl_NW_015827057.1_prot_XP_016502929.1_16519, lcl_NW_015936778.1_prot_XP_016482274.1_73518, lcl_NW_015895534.1_prot_XP_016447704.1_42435, lcl_NW_015940529.1_prot_XP_016484703.1_75693, lcl_NW_015798290.1_prot_XP_016459455.1_5259, lcl_NW_015906973.1_prot_XP_016457120.1_50881, lcl_NW_015825641.1_prot_XP_016502402.1_16048, lcl_NW_015829621.1_prot_XP_016503819.1_17326, lcl_NW_015863519.1_prot_XP_016515701.1_28021, lcl_NW_015873739.1_prot_XP_016435249.1_31230, lcl_NW_015885126.1_prot_XP_016439097.1_34688, lcl_NW_015885126.1_prot_XP_016439098.1_34689, lcl_NW_015885126.1_prot_XP_016439099.1_34690, lcl_NW_015885126.1_prot_XP_016439100.1_34691, lcl_NW_015904018.1_prot_XP_016454154.1_48208, lcl_NW_015905488.1_prot_XP_016455731.1_49635, lcl_NW_015792667.1_prot_XP_016513490.1_2527, lcl_NW_015792667.1_prot_XP_016513496.1_2526, lcl_NW_015792667.1_prot_XP_016513506.1_2528, lcl_NW_015909533.1_prot_XP_016459713.1_53213, lcl_NW_015797575.1_prot_XP_016455747.1_4916, lcl_NW_015797575.1_prot_XP_016455754.1_4917, lcl_NW_015841390.1_prot_XP_016507965.1_21036, lcl_NW_015867185.1_prot_XP_016433016.1_29207, lcl_NW_015899629.1_prot_XP_016449602.1_44132, lcl_NW_015899629.1_prot_XP_016449603.1_44133, lcl_NW_015899629.1_prot_XP_016449604.1_44134, lcl_NW_015901968.1_prot_XP_016452008.1_46293, lcl_NW_015904475.1_prot_XP_016454642.1_48648, Potri.018G056200, Potri.004G005500, Potri.011G010400